Model Exported from COBRA Toolbox (emilpaulitz/PCM): MetaCyc:pyrimidine deoxyribonucleotide phosphorylation
Organism: an organism or community that the file does not name
3 reactions and 3 genes.

- Adenosine 5-triphosphate + H+, proton + dCDP <=> Adenosine 5-diphosphate + dCTP in the chloroplast. ATP:dCDP phosphotransferase (EC 2.7.4.6), encoded by At4g11010 or At4g23900 or At5g63310.
- Adenosine 5-triphosphate + H+, proton + dTDP <=> Adenosine 5-diphosphate + dTTP in the chloroplast. ATP:dTDP phosphotransferase (EC 2.7.4.6), encoded by At4g11010 or At4g23900 or At5g63310.
- Adenosine 5-triphosphate + H+, proton + dTMP => Adenosine 5-diphosphate + dTDP in the chloroplast. ATP:dTMP phosphotransferase (EC 2.7.4.12, 2.7.4.9), no gene assigned. Imported from aragem model, gpr from Uniprot